MetaCyc:Rubisco shunt in Arabidopsis thaliana
Subsystem of Model Exported from COBRA Toolbox (emilpaulitz/PCM), a genome-scale metabolic model of Arabidopsis thaliana. It holds 8 reactions and 20 genes.

reaction | equation | compartment | EC | gene rule | PMID
R00658: 2-phospho-D-glycerate hydro-lyase (phosphoenolpyruvate-forming) | 2-Phosphoglycerate <=> H2O, water + Phosphoenolpyruvate | chloroplast | 4.2.1.11 | EPI10_003659 | -
RBC_h: RuBisCO | H2O, water + CO2, carbon dioxide + Ribulose 1,5-bisphosphate => 2 H+, proton + 2 3-Phosphoglycerate + rubisco carboxylation/oxygenation constraint | chloroplast | 4.1.1.39 | (rbcL_GeneID:30863238_ribulose and (lcl_SMMG02000005.1_prot_KAA3474601.1_1588 or lcl_SMMG02000005.1_prot_KAA3474602.1_1587)) or (rbcL_GeneID:30863238_ribulose and RBCS3B [At5g38410]) or (rbcL_GeneID:30863238_ribulose and (lcl_SMMG02000005.1_prot_KAA3474601.1_1588 or lcl_SMMG02000005.1_prot_KAA3474602.1_1587)) or (rbcL_GeneID:30863238_ribulose and (lcl_SMMG02000005.1_prot_KAA3474601.1_1588 or lcl_SMMG02000005.1_prot_KAA3474602.1_1587 or lcl_SMMG02000010.1_prot_KAA3459103.1_431)) | -
R01067: D-Fructose 6-phosphate:D-glyceraldehyde-3-phosphate glycolaldehyde transferase | D-Fructose 6-phosphate + Glyceraldehyde 3-phosphate <=> 2 H+, proton + Xylulose 5-phosphate + Erythrose 4-phosphate | chloroplast | 2.2.1.1 | EPI10_025550 or lcl_SMMG02000005.1_prot_KAA3475360.1_769 | -
R08575: sedoheptulose-7-phosphate:D-glyceraldehyde-3-phosphate glyceronetransferase | 2 H+, proton + Glyceraldehyde 3-phosphate + Sedoheptulose 7-phosphate <=> D-Fructose 6-phosphate + Erythrose 4-phosphate | chloroplast | 2.2.1.2 | lcl_SMMG02000008.1_prot_KAA3463691.1_1035 | -
PyrK_h: Pyr kinase | Adenosine 5-diphosphate + Phosphoenolpyruvate + H+, proton => Adenosine 5-triphosphate + Pyruvate | chloroplast | 2.7.1.40 | (PKp3 [At1g32440] and PKP-ALPHA [At3g22960]) or (PKP-ALPHA [At3g22960] and PKP-BETA1 [At5g52920]) | -
Ru5PK_h: Ru5P kinase | Adenosine 5-triphosphate + Ribulose 5-phosphate => Adenosine 5-diphosphate + H+, proton + Ribulose 1,5-bisphosphate | chloroplast | 2.7.1.19 | EPI10_003153 or EPI10_027027 or lcl_SMMG02000009.1_prot_KAA3460352.1_776 or lcl_SMMG02000011.1_prot_KAA3456332.1_1415 | -
R01529: D-Ribulose-5-phosphate 3-epimerase | Ribulose 5-phosphate <=> Xylulose 5-phosphate | chloroplast | 5.1.3.1 | EPI10_012950 or EPI10_027304 or lcl_SMMG02000009.1_prot_KAA3460661.1_1100 or lcl_SMMG02000010.1_prot_KAA3458323.1_1239 | -
R01518: D-phosphoglycerate 2,3-phosphomutase | 2-Phosphoglycerate <=> 3-Phosphoglycerate | chloroplast | 5.4.2.11, 5.4.2.12 | - | -

Genes: EPI10_003659, EPI10_025550, lcl_SMMG02000005.1_prot_KAA3475360.1_769, EPI10_012950, EPI10_027304, lcl_SMMG02000009.1_prot_KAA3460661.1_1100, lcl_SMMG02000010.1_prot_KAA3458323.1_1239, lcl_SMMG02000008.1_prot_KAA3463691.1_1035, PKp3, PKP-ALPHA, PKP-BETA1, rbcL_GeneID:30863238_ribulose, lcl_SMMG02000005.1_prot_KAA3474601.1_1588, lcl_SMMG02000005.1_prot_KAA3474602.1_1587, RBCS3B, lcl_SMMG02000010.1_prot_KAA3459103.1_431, EPI10_003153, EPI10_027027, lcl_SMMG02000009.1_prot_KAA3460352.1_776, lcl_SMMG02000011.1_prot_KAA3456332.1_1415